# Cardiolipin Biosynthesis CL(8:0/11:0/a-13:0/16:0) (SMP0227727)

Organism: Homo sapiens
Category: Metabolite Pathway / Metabolic

## Description
Cardiolipin (CL) is an important component of the inner mitochondrial membrane where it constitutes about 20% of the total lipid composition. It is essential for the optimal function of numerous enzymes that are involved in mitochondrial energy metabolism (Wikipedia). Cardiolipin biosynthesis occurs mainly in the mitochondria, but there also exists an alternative synthesis route for CDP-diacylglycerol that takes place in the endoplasmic reticulum. This second route may supplement this pathway. All membrane-localized enzymes are coloured dark green in the image. First, dihydroxyacetone phosphate (or glycerone phosphate) from glycolysis is used by the cytosolic enzyme glycerol-3-phosphate dehydrogenase [NAD(+)] to synthesize sn-glycerol 3-phosphate. Second, the mitochondrial outer membrane enzyme glycerol-3-phosphate acyltransferase esterifies an acyl-group to the sn-1 position of sn-glycerol 3-phosphate to form 1-acyl-sn-glycerol 3-phosphate (lysophosphatidic acid or LPA). Third, the enzyme 1-acyl-sn-glycerol-3-phosphate acyltransferase converts LPA into phosphatidic acid (PA or 1,2-diacyl-sn-glycerol 3-phosphate) by esterifying an acyl-group to the sn-2 position of the glycerol backbone. PA is then transferred to the inner mitochondrial membrane to continue cardiolipin synthesis. Fourth, magnesium-dependent phosphatidate cytidylyltransferase catalyzes the conversion of PA into CDP-diacylglycerol. Fifth, CDP-diacylglycerol--glycerol-3-phosphate 3-phosphatidyltransferase synthesizes phosphatidylglycerophosphate (PGP). Sixth, phosphatidylglycerophosphatase and protein-tyrosine phosphatase dephosphorylates PGP to form phosphatidylglycerol (PG). Last, cardiolipin synthase catalyzes the synthesis of cardiolipin by transferring a phosphatidyl group from a second CDP-diacylglycerol to PG. It requires a divalent metal cation cofactor.

## Reactions among these elements
1. Dihydroxyacetone phosphate + NADH => Glycerol 3-phosphate + NAD; enzyme: Glycerol-3-phosphate dehydrogenase [NAD(+)], cytoplasmic (GPD1)
2. Octanoyl-CoA + Glycerol 3-phosphate => Coenzyme A + LysoPA(8:0/0:0); enzyme: Glycerol-3-phosphate acyltransferase (GPAM)

## Proteins
Glycerol-3-phosphate dehydrogenase [NAD(+)], cytoplasmic (GPD1, P21695); 1-Acyl-sn-glycerol-3-phosphate acyltransferase epsilon (AGPAT5, Q9NUQ2); Phosphatidate cytidylyltransferase 2 (CDS2, O95674); CDP-diacylglycerol--glycerol-3-phosphate 3-phosphatidyltransferase, mitochondrial (PGS1, Q32NB8); Phosphatidylglycerophosphatase and protein-tyrosine phosphatase 1 (PTPMT1, Q8WUK0); Cardiolipin synthase (CRLS1, Q9UJA2); Glycerol-3-phosphate acyltransferase

## Genes in the diagram
GPAM

## Metabolites
Coenzyme A; Cytidine monophosphate; Cytidine triphosphate; Dihydroxyacetone phosphate; Glycerol 3-phosphate; Hydrogen Ion; LysoPA(8:0/0:0); NAD; NADH; Octanoyl-CoA; PG(16:0/16:0); Phosphate; Pyrophosphate; Undecanoyl-CoA; Water

## References
PMID 16678169, PMID 21173190, PMID 22409430, PMID 16460752, PMID 24549054, PMID 7772607, PMID 14702039, PMID 17974005